Lipopolysaccharide biosynthesis in Escherichia coli PA7
Subsystem of AGORA2 Escherichia coli PA7, a genome-scale metabolic model of Escherichia coli PA7, version 2.01. It holds 30 reactions and 22 genes.

1. 3-deoxy-D-manno-octulosonic-acid 8-phosphate synthease, reversible, EC 2.5.1.55
   D-Arabinose 5-phosphate + H2O + Phosphoenolpyruvate <-> 3-Deoxy-D-manno-octulosonate 8-phosphate + phosphate  (cytosol)
   Genes: ECPA7_RS14725

2. 3-deoxy-manno-octulosonate-8-phosphatase, EC 3.1.3.45
   H2O + 3-Deoxy-D-manno-octulosonate 8-phosphate -> 3-Deoxy-D-manno-2-octulosonate + phosphate  (cytosol)
   Genes: ECPA7_RS03575

3. 3-deoxy-manno-octulosonate cytidylyltransferase, EC 2.7.7.38
   CTP + 3-Deoxy-D-manno-2-octulosonate -> CMP-3-deoxy-D-manno-octulosonate + Diphosphate  (cytosol)
   Genes: ECPA7_RS17905

4. 3-deoxy-D-manno-octulosonic acid transferase, EC 2.4.99.13
   CMP-3-deoxy-D-manno-octulosonate + KDO-lipid IV(A) <-> CMP + H+ + KDO(2)-lipid IV(A)  (cytosol)

5. Endotoxin Synthesis (lauroyl transferase), EC 2.3.1.-
   Dodecanoyl-ACP (n-C12:0ACP) + KDO(2)-lipid IV(A) -> acyl carrier protein + KDO(2)-lipid IV(A) with laurate  (cytosol)
   Genes: ECPA7_RS11050 or ECPA7_RS07475 or ECPA7_RS15905 or ECPA7_RS10215

6. Endotoxin Synthesis (myristoyl transferase), EC 2.3.1.-
   KDO(2)-lipid IV(A) with laurate + Myristoyl-ACP (n-C14:0ACP) -> acyl carrier protein + KDO(2)-lipid (A)  (cytosol)

7. heptosyltransferase I (LPS core synthesis), EC 2.4.1.-
   ADP-L-glycero-D-manno-heptose + KDO(2)-lipid (A) -> ADP + H+ + heptosyl-kdo2-lipidA  (cytosol)
   Genes: ECPA7_RS25760

8. heptosyltransferase II (LPS core synthesis), EC 2.4.1.-
   ADP-L-glycero-D-manno-heptose + heptosyl-kdo2-lipidA -> ADP + H+ + heptosyl-heptosyl-kdo2-lipidA  (cytosol)
   Genes: ECPA7_RS25755

9. LPS heptose kinase I (LPS core synthesis), EC 2.7.1.166
   ATP + heptosyl-heptosyl-kdo2-lipidA -> ADP + H+ + phospho-heptosyl-heptosyl-kdo2-lipidA  (cytosol)
   Genes: ECPA7_RS25785

10. heptosyltransferase III (LPS core synthesis), EC 2.4.1.-
   ADP-L-glycero-D-manno-heptose + phospho-heptosyl-heptosyl-kdo2-lipidA -> ADP + H+ + heptosyl-phospho-heptosyl-heptosyl-kdo2-lipidA  (cytosol)
   Genes: ECPA7_RS25795

11. LPS heptose kinase II (LPS core synthesis), EC 2.7.1.167
   ATP + heptosyl-phospho-heptosyl-heptosyl-kdo2-lipidA -> ADP + H+ + phospho-heptosyl-phospho-heptosyl-heptosyl-kdo2-lipidA  (cytosol)
   Genes: ECPA7_RS25775

12. 3-deoxy-D-manno-octulosonic acid transferase III (LPS core biosynthesis), EC 2.4.99.12
   CMP-3-deoxy-D-manno-octulosonate + phospho-heptosyl-phospho-heptosyl-heptosyl-kdo2-lipidA -> CMP + H+ + kdo-phospho-heptosyl-phospho-heptosyl-heptosyl-kdo2-lipidA  (cytosol)

13. rhamnosyltransferase I (LPS core biosynthesis), EC 2.4.1.-
   dTDP-L-rhamnose + kdo-phospho-heptosyl-phospho-heptosyl-heptosyl-kdo2-lipidA -> dTDP + H+ + inner core oligosaccharide lipid A (E coli)  (cytosol)

14. glucosyltransferase I (LPS core synthesis), EC 2.4.1.-
   inner core oligosaccharide lipid A (E coli) + UDPglucose -> glucosyl-inner core oligosaccharide lipid A + H+ + UDP  (cytosol)
   Genes: ECPA7_RS25790

15. galactosyltransferase I (LPS core synthesis), EC 2.4.1.-
   glucosyl-inner core oligosaccharide lipid A + UDPglucose -> galactosyl-glucosyl-inner core oligosaccharide lipid A + H+ + UDP  (cytosol)

16. glucosyltransferase II (LPS core synthesis), EC 2.4.1.-
   galactosyl-glucosyl-inner core oligosaccharide lipid A + UDPglucose -> glucosyl-galactosyl-glucosyl-inner core oligosaccharide lipid A + H+ + UDP  (cytosol)
   Genes: ECPA7_RS25780

17. glucosyltransferase III (LPS core synthesis), EC 2.4.1.-
   glucosyl-galactosyl-glucosyl-inner core oligosaccharide lipid A + UDPglucose -> glucosyl-glucosyl-galactosyl-glucosyl-inner core oligosaccharide lipid A + H+ + UDP  (cytosol)

18. heptosyltransferase IV (LPS core synthesis), EC 2.4.1.56
   ADP-L-glycero-D-manno-heptose + glucosyl-glucosyl-galactosyl-glucosyl-inner core oligosaccharide lipid A -> ADP + core oligosaccharide lipid A + H+  (cytosol)
   Genes: ECPA7_RS25770

19. 3-deoxy-D-manno-octulosonic acid transferase, EC 2.4.99.12
   CMP-3-deoxy-D-manno-octulosonate + 2,3,23-Tetrakis(beta-hydroxymyristoyl)-D-glucosaminyl-1,6-beta-D-glucosamine 1,4-bisphosphate -> CMP + H+ + KDO-lipid IV(A)  (cytosol)

20. sedoheptulose 7-phosphate isomerase (reversible), EC 5.3.1.-
   Sedoheptulose 7-phosphate <-> D-Glycero-D-manno-heptose 7-phosphate  (cytosol)

21. D-glycero-D-manno-heptose 7-phosphate kinase, EC 2.7.1.167, 2.7.7.70
   ATP + D-Glycero-D-manno-heptose 7-phosphate -> ADP + D-Glycero-D-manno-heptose 1,7-bisphosphate + H+  (cytosol)

22. D-glycero-D-manno-heptose 1,7-bisphosphate phosphatase, EC 3.1.3.82, 3.1.3.83
   D-Glycero-D-manno-heptose 1,7-bisphosphate + H2O -> D-Glycero-D-manno-heptose 1-phosphate + phosphate  (cytosol)
   Genes: ECPA7_RS21760

23. D-glycero-D-manno-hepose 1-phosphate adenyltransferase, EC 2.7.1.167, 2.7.7.70
   ATP + D-Glycero-D-manno-heptose 1-phosphate + H+ -> ADP-D-glycero-D-manno-heptose + Diphosphate  (cytosol)

24. ADP-D-glycero-D-manno-heptose epimerase, EC 5.1.3.20
   ADP-D-glycero-D-manno-heptose -> ADP-L-glycero-D-manno-heptose  (cytosol)
   Genes: ECPA7_RS25750

25. dTDP-4-dehydrorhamnose reductase, reversible, EC 1.1.1.133
   dTDP-4-dehydro-6-deoxy-L-mannose(2-) + H+ + NADPH <-> dTDP-L-rhamnose + NADP+  (cytosol)

26. UDP-3-O-acetylglucosamine deacetylase, EC 3.5.1.108
   H2O + UDP-3-O-(3-hydroxytetradecanoyl)-N-acetylglucosamine -> Acetate + UDP-3-O-(3-hydroxytetradecanoyl)-D-glucosamine  (cytosol)
   Genes: ECPA7_RS22260

27. UDP-3-O-(3-hydroxymyristoyl)glucosamine acyltransferase, EC 2.3.1.191
   (R)-3-Hydroxytetradecanoyl-[acyl-carrier protein] + UDP-3-O-(3-hydroxytetradecanoyl)-D-glucosamine -> acyl carrier protein + H+ + UDP-2,3-bis(3-hydroxytetradecanoyl)glucosamine  (cytosol)
   Genes: ECPA7_RS21870

28. Lipid A disaccaride synthase, EC 2.4.1.182
   2,3-Bis(3-hydroxytetradecanoyl)-beta-D-glucosaminyl 1-phosphate + UDP-2,3-bis(3-hydroxytetradecanoyl)glucosamine -> H+ + Lipid A Disaccharide + UDP  (cytosol)
   Genes: ECPA7_RS21855

29. Tetraacyldisaccharide 4kinase, EC 2.7.1.130
   ATP + Lipid A Disaccharide -> ADP + H+ + 2,3,23-Tetrakis(beta-hydroxymyristoyl)-D-glucosaminyl-1,6-beta-D-glucosamine 1,4-bisphosphate  (cytosol)
   Genes: ECPA7_RS17920

30. UDP-sugar hydrolase, EC 3.6.1.45
   H2O + UDP-2,3-bis(3-hydroxytetradecanoyl)glucosamine -> 2 H+ + 2,3-Bis(3-hydroxytetradecanoyl)-beta-D-glucosaminyl 1-phosphate + UMP  (cytosol)
   Genes: ECPA7_RS19975

Genes: ECPA7_RS25750, ECPA7_RS11050, ECPA7_RS07475, ECPA7_RS15905, ECPA7_RS10215, ECPA7_RS25790, ECPA7_RS25780, ECPA7_RS21760, ECPA7_RS25785, ECPA7_RS25775, ECPA7_RS25760, ECPA7_RS25755, ECPA7_RS25795, ECPA7_RS25770, ECPA7_RS17905, ECPA7_RS03575, ECPA7_RS14725, ECPA7_RS21855, ECPA7_RS17920, ECPA7_RS21870, ECPA7_RS22260, ECPA7_RS19975